filtered-Reactions.tbl (DriesClose/Validation-PaRMMoSaHN): genome-scale metabolic model of an organism or community that the file does not name (continued)
- sucrose degradation VII (sucrose 3-dehydrogenase): 3, 1
- sucrose degradation I (sucrose phosphotransferase): 3, 1
- chitin derivatives degradation: 3, 2
- CMP-legionaminate biosynthesis I: 3, 2
- L-cysteine biosynthesis IX (Trichomonas vaginalis): 3, 2
- aliphatic glucosinolate biosynthesis, side chain elongation cycle: 3, 1
- phosphate acquisition: 3, 1
- D-glucosaminate degradation: 3, 2
- 5-aminoimidazole ribonucleotide biosynthesis I: 3, 3
- 5-aminoimidazole ribonucleotide biosynthesis II: 3, 3
- inosine-5'-phosphate biosynthesis I: 3, 1
- inosine-5'-phosphate biosynthesis II: 3, 1
- inosine-5'-phosphate biosynthesis III: 3, 1
- IMPSYN-HIGH-HCO3: 3, 1
- L-isoleucine biosynthesis V: 3, 1
- L-valine degradation III (oxidative Stickland reaction): 3, 1
- PWY-8184: 3, 1
- L-leucine degradation V (oxidative Stickland reaction): 3, 1
- L-alanine biosynthesis I: 3, 1
- L-leucine degradation IV (Stickland reaction): 3, 1
- mono-trans, poly-cis decaprenyl phosphate biosynthesis: 3, 1
- pentose phosphate pathway (non-oxidative branch): 3, 1
- trehalose biosynthesis IV: 3, 1
- D-arabinose degradation II: 3, 1
- stellatic acid biosynthesis: 3, 1
- chorismate biosynthesis from 3-dehydroquinate: 3, 3
- L-tyrosine biosynthesis II: 3, 2
- L-tyrosine biosynthesis III: 3, 2
- L-phenylalanine biosynthesis II: 3, 2
- L-idonate degradation: 3, 4
- spermidine biosynthesis I: 3, 1
- fucose degradation: 3, 5
- siroheme biosynthesis: 3, 1
- factor 430 biosynthesis: 3, 1
- coenzyme A biosynthesis I (prokaryotic): 3, 1
- coenzyme A biosynthesis III (archaea): 3, 1
- 4-amino-2-methyl-5-diphosphomethylpyrimidine biosynthesis: 3, 2
- thiazole component of thiamine diphosphate biosynthesis II: 3, 5
- thiazole component of thiamine diphosphate biosynthesis I: 3, 5
- THIAZOLE-SYN-GS1: 3, 5
- mannitol degradation II: 3, 1
- thioredoxin pathway: 3, 2
- glyoxylate assimilation: 3, 2
- glycolate and glyoxylate degradation I: 2, 3
- tetrapyrrole biosynthesis II (from glycine): 2, 2
- oleandomycin activation/inactivation: 2, 14
- arsenate detoxification I: 2, 16
- PI-ABC-TRANS: 2, 16
- NA-F0F1ATPSYN: 2, 13
- NAD salvage pathway III (to nicotinamide riboside): 2, 1
- polyphosphate metabolism: 2, 2
- S-adenosyl-L-methionine salvage I: 2, 1
- PWY-6151-GS: 2, 1
- ethylene biosynthesis I (plants): 2, 1
- L-methionine degradation I (to L-homocysteine): 2, 1
- S-adenosyl-L-methionine cycle II: 2, 1
- 2'-deoxymugineic acid phytosiderophore biosynthesis: 2, 1
- S-adenosyl-L-methionine biosynthesis: 2, 1
- methylglyoxal degradation V: 2, 4
- reductive monocarboxylic acid cycle: 2, 1
- L-carnitine degradation III: 2, 2
- chitin degradation to ethanol: 2, 2
- L-malate degradation II: 2, 2
- hypoglycin biosynthesis: 2, 3
- 2-aminoethylphosphonate degradation I: 2, 2
- 2-hydroxypenta-2,4-dienoate degradation: 2, 2
- L-threonine degradation IV: 2, 2
- triethylamine degradation: 2, 2
- sulfoacetaldehyde degradation IV: 2, 2
- sulfoacetaldehyde degradation I: 2, 3
- sulfolactate degradation II: 2, 3
- methanogenesis from acetate: 2, 2
- L-lysine fermentation to acetate and butanoate: 2, 2
- gallate degradation III (anaerobic): 2, 2
- acetate and ATP formation from acetyl-CoA I: 2, 2
- pyruvate fermentation to acetate II: 2, 2
- L-glutamate biosynthesis II: 2, 7
- L-glutamate degradation X: 2, 7
- ammonia assimilation cycle III: 2, 1
- L-glutamine degradation I: 2, 1
- L-glutamate biosynthesis I: 2, 1
- L-arabinose degradation III: 2, 5
- D-arabinose degradation III: 2, 4
- D-galactarate degradation II: 2, 4
- D-xylose degradation III: 2, 5
- D-xylose degradation V: 2, 5
- ectoine biosynthesis: 2, 2
- 3-dehydroquinate biosynthesis II (archaea): 2, 2
- spermidine biosynthesis II: 2, 2
- norspermidine biosynthesis: 2, 2
- grixazone biosynthesis: 2, 2
- L-methionine biosynthesis IV: 2, 2
- platensimycin biosynthesis: 2, 2
- cremeomycin biosynthesis: 2, 2
- PWY-6559-2: 2, 2
- L-asparagine biosynthesis I: 2, 3
- L-arginine degradation III (arginine decarboxylase/agmatinase pathway): 2, 3
- putrescine biosynthesis I: 2, 3
- UTP and CTP dephosphorylation II: 2, 1
- UTP and CTP dephosphorylation I: 2, 1
- L-tryptophan degradation VIII (to tryptophol): 2, 1
- indole-3-acetate biosynthesis VI (bacteria): 2, 1
- (S)-reticuline biosynthesis I: 2, 1
- rosmarinic acid biosynthesis I: 2, 1
- L-tyrosine degradation II: 2, 1
- indole-3-acetate biosynthesis II: 2, 1
- 4-hydroxyphenylpyruvate biosynthesis: 2, 1
- L-tyrosine degradation IV (to 4-methylphenol): 2, 1
- atromentin biosynthesis: 2, 1
- L-tyrosine degradation V (Stickland reaction): 2, 1
- L-tryptophan degradation IV (via indole-3-lactate): 2, 1
- L-tyrosine degradation I: 2, 1
- PWY-8017-2: 2, 1
- L-histidine degradation V: 2, 1
- pyruvate fermentation to lactate: 2, 1
- L-lysine biosynthesis IV: 2, 1
- N-acetylglucosamine degradation I: 2, 1
- chitin degradation I (archaea): 2, 1
- CDP-diacylglycerol biosynthesis II: 2, 1
- CDP-diacylglycerol biosynthesis I: 2, 1
- CDP-diacylglycerol biosynthesis III: 2, 1
- putrescine degradation IV: 2, 3
- putrescine degradation V: 2, 3
- nicotine degradation I (pyridine pathway): 2, 1
- 4-aminobutanoate degradation I: 2, 1
- 4-aminobutanoate degradation III: 2, 1
- 4-aminobutanoate degradation II: 2, 1
- glycine betaine degradation II (mammalian): 2, 1
- glycine biosynthesis I: 2, 1
- folate polyglutamylation: 2, 1
- acridone alkaloid biosynthesis: 2, 2
- 4-hydroxy-2(1H)-quinolone biosynthesis: 2, 2
- ribose phosphorylation: 2, 1
- pyrimidine ribonucleosides salvage II: 2, 1
- pyrimidine ribonucleosides salvage III: 2, 1
- nitric oxide biosynthesis II (mammals): 2, 2
- canavanine biosynthesis: 2, 2
- mevalonate pathway II (archaea): 2, 0
- isoprene biosynthesis II (engineered): 2, 0
- mevalonate pathway III (archaea): 2, 0
- mevalonate pathway IV (archaea): 2, 0
- mevalonate pathway I: 2, 0
- pyruvate fermentation to butanol II (engineered): 2, 2
- LWP-GS: 2, 1
- formate assimilation into 5,10-methylenetetrahydrofolate: 2, 1
- formaldehyde oxidation VII (THF pathway): 2, 1
- 4-hydroxymandelate degradation: 2, 0
- 4-hydroxybenzoate biosynthesis IV (plants): 2, 0
- mevalonate degradation: 2, 0
- ketogenesis: 2, 0
- D-xylose degradation IV: 2, 3
- L-arabinose degradation IV: 2, 3
- L-serine biosynthesis II: 2, 1
- 4-nitrotoluene degradation I: 2, 3
- p-cymene degradation to p-cumate: 2, 3
- (-)-dehydrodiconiferyl alcohol degradation: 2, 3
- lactate biosynthesis (archaea): 2, 4
- aminopropanol phosphate biosynthesis II: 2, 9
- L-threonine biosynthesis: 2, 2
- Rapoport-Luebering glycolytic shunt: 2, 2
- pentose phosphate pathway (partial): 2, 1
- alginate degradation: 2, 1
- trans, trans-farnesyl diphosphate biosynthesis: 2, 1
- nicotinate degradation III: 2, 5
- propanoyl CoA degradation I: 2, 1
- pyrimidine ribonucleosides degradation: 2, 1
- methyl phomopsenoate biosynthesis: 2, 1
- fructose degradation: 2, 3
- N-acetylneuraminate and N-acetylmannosamine degradation I: 2, 1
- pyrimidine deoxyribonucleosides salvage: 2, 1
- glycerol degradation III: 2, 6
- L-arginine degradation IX (arginine:pyruvate transaminase pathway): 2, 3
- lactose and galactose degradation I: 2, 9
- phytate degradation I: 2, 1
- thiamine salvage IV (yeast): 2, 1
- hydroxymethylpyrimidine salvage: 2, 1
- L-selenocysteine biosynthesis I (bacteria): 2, 2
- L-selenocysteine biosynthesis II (archaea and eukaryotes): 2, 2
- iso-bile acids biosynthesis I: 2, 2
- bile acids 3-O-epimerization: 2, 2
- L-serine biosynthesis I: 2, 1
- phenyl adenosylcobamide biosynthesis from adenosylcobinamide-GDP: 2, 1
- 4-methylphenyl adenosylcobamide biosynthesis from adenosylcobinamide-GDP: 2, 1
- adenosylcobalamin biosynthesis from adenosylcobinamide-GDP II: 2, 1
- LNT-DEGRADATION: 2, 1
- D-galactarate degradation I: 2, 2
- adenosylcobinamide-GDP biosynthesis from cobyrinate a,c-diamide: 2, 1
- adenosylcobinamideGDP salvage from cobinamide II: 2, 1
- candicidin biosynthesis: 2, 1
- glycogen biosynthesis II (from UDP-D-Glucose): 2, 1
- iso-bile acids biosynthesis II: 2, 2
- L-alanine biosynthesis III: 2, 3
- molybdopterin biosynthesis: 2, 3
- [2Fe-2S] iron-sulfur cluster biosynthesis: 2, 3
- tRNA-uridine 2-thiolation and selenation (bacteria): 2, 3
- bis(guanylyl molybdopterin) cofactor sulfurylation: 2, 3
- cytidylyl molybdenum cofactor sulfurylation: 2, 3
- pyruvate fermentation to acetate VIII: 1, 2
- pyruvate decarboxylation to acetyl CoA: 1, 2
- pyruvate fermentation to acetoin III: 1, 2
- acetaldehyde biosynthesis II: 1, 2
- long chain fatty acid ester synthesis (engineered): 1, 2
- alkylnitronates degradation: 1, 2
- dipyrromethane cofactor biosynthesis: 1, 1
- poly(ribitol phosphate) wall teichoic acid biosynthesis I (B. subtilis): 1, 13
- poly(ribitol phosphate) wall teichoic acid biosynthesis II (S. aureus): 1, 13
- poly(3-O-beta-D-glucopyranosyl-N-acetylgalactosamine 1-phosphate) wall teichoic acid biosynthesis: 1, 13
- poly(glycerol phosphate) wall teichoic acid biosynthesis: 1, 13
- PWY2B4Q-9: 1, 13
- PWY-8421: 1, 13
- PWY-8422: 1, 13
- PWY-8423: 1, 13
- L-glutamate biosynthesis IV: 1, 6
- L-glutamine degradation II: 1, 6
- carbon tetrachloride degradation II: 1, 2
- guadinomine B biosynthesis: 1, 2
- acetyl-CoA biosynthesis II (NADP-dependent pyruvate dehydrogenase): 1, 1
- L-alanine degradation II (to D-lactate): 1, 1
- L-glutamate degradation I: 1, 1
- L-glutamate degradation V (via hydroxyglutarate): 1, 1
- ethene biosynthesis IV (engineered): 1, 1
- L-glutamate degradation XI (reductive Stickland reaction): 1, 1
- L-glutamate biosynthesis III: 1, 6
- trans-4-hydroxy-L-proline degradation II: 1, 3
- D-galacturonate degradation II: 1, 3
- D-glucarate degradation II: 1, 3
- D-glucuronate degradation II: 1, 3
- L-lyxonate degradation: 1, 3
- oxalate degradation IV: 1, 1
- UDP-beta-L-rhamnose biosynthesis: 1, 1
- glycine degradation (Stickland reaction): 1, 1
- L-alanine degradation I: 1, 1
- ansatrienin biosynthesis: 1, 1
- PWY-8072: 1, 1
- UDP-N-acetyl-D-galactosamine biosynthesis I: 1, 1
- teichuronic acid biosynthesis (B. subtilis 168): 1, 1
- aminopropylcadaverine biosynthesis: 1, 0
- PWY0-1601: 1, 0
- lupanine biosynthesis: 1, 0
- desferrioxamine E biosynthesis: 1, 0
- desferrioxamine B biosynthesis: 1, 0
- bisucaberin biosynthesis: 1, 0
- L-asparagine biosynthesis II: 1, 3
- L-arginine degradation X (arginine monooxygenase pathway): 1, 1
- L-arginine degradation IV (arginine decarboxylase/agmatine deiminase pathway): 1, 2
- arginine dependent acid resistance: 1, 2
- putrescine biosynthesis II: 1, 2
- spermidine biosynthesis III: 1, 2
- jadomycin biosynthesis: 1, 2
- L-cysteine degradation II: 1, 2
- phosphatidate biosynthesis (yeast): 1, 1
- glycerol-3-phosphate shuttle: 1, 1
- glycerol degradation I: 1, 2
- L-cysteine biosynthesis VIII (Thermococcus kodakarensis): 1, 1
- PWY-8359: 1, 1
- beta-alanine degradation I: 1, 0
- PWY-8120: 1, 0
- pyrimidine nucleobases salvage I: 1, 1
- glycerol degradation V: 1, 2
- glycerol degradation II: 1, 2
- adenine salvage: 1, 1
- L-citrulline degradation: 1, 0
- L-ornithine degradation II (Stickland reaction): 1, 0
- L-rhamnose degradation II: 1, 3
- L-lactaldehyde degradation (aerobic): 1, 3
- L-threonine degradation III (to methylglyoxal): 1, 7
- L-threonine degradation II: 1, 7
- UDP-beta-L-arabinose biosynthesis I (from UDP-alpha-D-xylose): 1, 1
- myo-inositol degradation I: 1, 2
- D-arabitol degradation: 1, 3
- xylitol degradation: 1, 3
- D-xylose degradation I: 1, 3
- L-histidine degradation III: 1, 1
- tetrahydrofolate salvage from 5,10-methenyltetrahydrofolate: 1, 1
- geranyl diphosphate biosynthesis: 1, 1
- (3S)-linalool biosynthesis: 1, 1
- linalool biosynthesis I: 1, 1
- ipsdienol biosynthesis: 1, 1
- viridicatumtoxin biosynthesis: 1, 1
- (3R)-linalool biosynthesis: 1, 1
- guanosine nucleotides degradation II: 1, 1
- drosopterin and aurodrosopterin biosynthesis: 1, 1
- taurine biosynthesis I: 1, 1
- bacilysin biosynthesis: 1, 1
- 4-aminobenzoate biosynthesis: 1, 2
- chloramphenicol biosynthesis: 1, 2
- 3-dimethylallyl-4-hydroxybenzoate biosynthesis: 1, 1
- D-gluconate degradation: 1, 3
- sorbitol biosynthesis II: 1, 3
- L-arabinose degradation II: 1, 1
- geranylgeranyl diphosphate biosynthesis: 1, 1
- fusicoccin A biosynthesis: 1, 1
- plaunotol biosynthesis: 1, 1
- paspaline biosynthesis: 1, 1
- brassicicene C biosynthesis: 1, 1
- ophiobolin F biosynthesis: 1, 1
- retinoate biosynthesis I: 1, 2
- L-lysine degradation XI (mammalian): 1, 1
- DIBOA-glucoside biosynthesis: 1, 2
- D-xylose degradation VI: 1, 2
- phosphopantothenate biosynthesis I: 1, 1
- L-arabinose degradation V: 1, 2
- dTDP-D-forosamine biosynthesis: 1, 1
- dTDP-D-desosamine biosynthesis: 1, 1
- dTDP-3-acetamido-alpha-D-fucose biosynthesis: 1, 1
- dTDP-D-olivose, dTDP-D-oliose and dTDP-D-mycarose biosynthesis: 1, 1
- dTDP-L-olivose biosynthesis: 1, 1
- dTDP-L-mycarose biosynthesis: 1, 1
- dTDP-L-megosamine biosynthesis: 1, 1
- dTDP-4-O-demethyl-beta-L-noviose biosynthesis: 1, 1
- dTDP-D-beta-fucofuranose biosynthesis: 1, 1
- dTDP-N-acetylthomosamine biosynthesis: 1, 1
- dTDP-N-acetylviosamine biosynthesis: 1, 1
- dTDP-3-acetamido-3,6-dideoxy-alpha-D-glucose biosynthesis: 1, 1
- dTDP-6-deoxy-alpha-D-allose biosynthesis: 1, 1
- dTDP-alpha-D-mycaminose biosynthesis: 1, 1
- dTDP-beta-L-4-epi-vancosamine biosynthesis: 1, 1
- dTDP-beta-L-digitoxose biosynthesis: 1, 1
- dTDP-D-ravidosamine and dTDP-4-acetyl-D-ravidosamine biosynthesis: 1, 1
- dTDP-L-daunosamine biosynthesis: 1, 1
- dTDP-sibirosamine biosynthesis: 1, 1
- spermine biosynthesis: 1, 1
- D-arabinose degradation IV: 1, 1
- D-galactonate degradation: 1, 2
- 3-dehydroquinate biosynthesis I: 1, 1
- quinate degradation II: 1, 1
- gallate biosynthesis: 1, 1
- quinate degradation I: 1, 1
- L-arginine degradation VIII (arginine oxidase pathway): 1, 2
- L-arginine degradation XII: 1, 2
- galactitol degradation: 1, 3
- N-acetyl-D-galactosamine degradation: 1, 3
- D-galactosamine and N-acetyl-D-galactosamine degradation: 1, 3
- coenzyme A biosynthesis II (eukaryotic): 1, 1
- L-carnitine biosynthesis: 1, 3
- L-arginine degradation II (AST pathway): 1, 1
- 4-amino-2-methyl-5-diphosphomethylpyrimidine biosynthesis II: 1, 1
- di-trans,poly-cis-undecaprenyl phosphate biosynthesis: 1, 1
- L-arabinose degradation I: 1, 1
- L-lyxose degradation: 1, 1
- L-ascorbate degradation I (bacterial, anaerobic): 1, 1
- L-ascorbate degradation II (bacterial, aerobic): 1, 1
- aminopropanol phosphate biosynthesis I: 1, 1
- pyridoxal 5'-phosphate biosynthesis II: 1, 1
- mycobactin biosynthesis: 1, 1
- fatty acid biosynthesis (plant mitochondria): 1, 1
- mupirocin biosynthesis: 1, 1
- bryostatin biosynthesis: 1, 1
- pederin biosynthesis: 1, 1
- PWY-8438: 1, 1
- L-glutamate biosynthesis V: 1, 1
- ammonia assimilation cycle II: 1, 1
- biotin biosynthesis from 8-amino-7-oxononanoate I: 1, 1
- biotin biosynthesis from 8-amino-7-oxononanoate II: 1, 1
- biotin biosynthesis from 8-amino-7-oxononanoate III: 1, 1
- PYR-ACCOA-FROX: 1, 1
- starch degradation IV: 1, 3
- queuosine biosynthesis: 1, 1
- queuosine biosynthesis III (queuosine salvage): 1, 1
- phospholipid remodeling (phosphatidylcholine, yeast): 1, 1
- diacylglycerol and triacylglycerol biosynthesis: 1, 1
- polymyxin resistance: 1, 1
- L-ascorbate biosynthesis I (L-galactose pathway): 1, 1
- cis-genanyl-CoA degradation: 1, 0
- D-glucarate degradation I: 1, 1
- 2-O-alpha-mannosyl-D-glycerate degradation: 1, 1
- 2-deoxy-D-ribose degradation II: 1, 1
- pyruvate to cytochrome bo oxidase electron transfer: 1, 2
- pyruvate to cytochrome bd oxidase electron transfer: 1, 2
- acetoin degradation: 1, 0
- L-malate degradation I: 1, 1
- trans-4-hydroxy-L-proline degradation I: 1, 2
- phosphopantothenate biosynthesis III (archaebacteria): 1, 1
- hydrogen production I: 1, 1
- incomplete reductive TCA cycle: 1, 0
- 5,6-dimethylbenzimidazole biosynthesis II (anaerobic): 1, 1
- PWY-8095: 1, 1
- PWY-8096: 1, 1
- PWY-8097: 1, 1
- NADP-RED-FD-NADH: 1, 1
- NA-TRANSLOCATING-RNF: 1, 6
- (1,4)-beta-D-xylan degradation: 1, 1
- trehalose biosynthesis V: 1, 2

Biomass reaction Bacterial Gram-positive biomass reaction: 36.5027 H2O + 0.0051655 TPP + 41.3099 ATP + 0.0051655 NAD + 0.302882 L-Glutamate + 0.302882 L-Glutamine + 0.0051655 NADP + 0.0434227 UTP + 0.0051655 FAD + 0.131708 L-Methionine + 0.0051655 S-Adenosyl-L-methionine + 0.0051655 CoA + 0.25153 L-Serine + 0.065235 GTP + 0.172124 L-Aspartate + 0.310489 L-Alanine + 0.37563 L-Lysine + 0.172124 L-Asparagine + 0.00729445 Sulfate + 0.224427 L-Arginine + 0.0401912 CTP + 0.063239 L-Tryptophan + 0.204457 L-Phenylalanine + 0.128855 L-Tyrosine + 0.0660919 L-Cysteine + 0.475006 Glycine + 0.0051655 Tetrahydrofolate + 0.216819 L-Threonine + 0.403208 L-Leucine + 0.0142772 dATP + 0.0051655 Putrescine + 0.0950963 L-Histidine + 0.357086 L-Valine + 0.186864 L-Proline + 0.0051655 10-Formyltetrahydrofolate + 0.0277901 dGTP + 0.0051655 Spermidine + 0.0142772 TTP + 0.313818 L-Isoleucine + 0.0277901 dCTP + 0.0051655 Calomide + 0.00189232 Bactoprenyl diphosphate + 0.00729445 Co2+ + 0.0051655 Pyridoxal phosphate + 0.0051655 Heme + 0.00729445 Mn2+ + 0.00729445 Zn2+ + 0.00729445 fe3 + 0.0051655 ACP + 0.00729445 Ca2+ + 0.00729445 Cu2+ + 0.00729445 Fe2+ + 0.00729445 K+ + 0.0051655 GSH + 0.00729445 Cl- + 0.00729445 Mg + 0.00868943 phosphatidylethanolamine dioctadecanoyl + 0.00868943 Diisoheptadecanoylphosphatidylethanolamine + 0.00868943 Dianteisoheptadecanoylphosphatidylethanolamine + 0.0051655 5-Methyltetrahydrofolate + 0.0051655 Riboflavin + 0.0051655 Siroheme + 0.00868943 Phosphatidylglycerol dioctadecanoyl + 0.00868943 Stearoylcardiolipin (B. subtilis) + 0.00868943 Diisoheptadecanoylphosphatidylglycerol + 0.00868943 Isoheptadecanoylcardiolipin (B. subtilis) + 0.00868943 Dianteisoheptadecanoylphosphatidylglycerol + 0.00868943 Anteisoheptadecanoylcardiolipin (B. subtilis) + 0.00189232 tcam + 0.00189232 Peptidoglycan polymer (n subunits) + 0.00189232 glycerol teichoic acid (n=45), linked, unsubstituted + 0.00189232 glycerol teichoic acid (n=45), linked, D-ala substituted + 0.00189232 glycerol teichoic acid (n=45), linked, glucose substituted + 0.00189232 Stearoyllipoteichoic acid (n=24), linked, unsubstituted + 0.00189232 Isoheptadecanoyllipoteichoic acid (n=24), linked, unsubstituted + 0.00189232 Anteisoheptadecanoyllipoteichoic acid (n=24), linked, unsubstituted + 0.00189232 Stearoyllipoteichoic acid (n=24), linked, glucose substituted + 0.00189232 Isoheptadecanoyllipoteichoic acid (n=24), linked, glucose substituted + 0.00189232 Anteisoheptadecanoyllipoteichoic acid (n=24), linked, glucose substituted + 0.00189232 Stearoyllipoteichoic acid (n=24), linked, N-acetyl-D-glucosamine + 0.00189232 Isoheptadecanoyllipoteichoic acid (n=24), linked, N-acetyl-D-glucosamine + 0.00189232 Anteisoheptadecanoyllipoteichoic acid (n=24), linked, N-acetyl-D-glucosamine + 0.00189232 Stearoyllipoteichoic acid (n=24), linked, D-alanine substituted + 0.00189232 Isoheptadecanoyllipoteichoic acid (n=24), linked, D-alanine substituted + 0.00189232 Anteisoheptadecanoyllipoteichoic acid (n=24), linked, D-alanine substituted => 41.257 H+ + 41.257 ADP + 41.2497 Phosphate + 0.285899 PPi + 0.0051655 Dimethylbenzimidazole + 0.0051655 apo-ACP + 0.0051655 Cobinamide + 0.00756929 Peptidoglycan polymer (n-1 subunits) + Biomass